AGORA2 Escherichia coli HM26: O-glycan degradation
Organism: Escherichia coli HM26
5 reactions and 2 genes.

- CMP-N-acetyl-beta-neuraminate(2-) + ganglioside GM1 <=> CMP + GD1b + H+ in the cytosol. GD1b synthase, encoded by HM26_RS22255.
- N-Acetyl-D-galactosaminyl-1,4-beta-N-acetylneuraminyl-2,3-alpha-D- galactosyl-1,4-beta-D-glucosylceramide + CMP-N-acetyl-beta-neuraminate(2-) <=> CMP + GD2 + H+ in the cytosol. GD2 synthase, encoded by HM26_RS22255.
- CMP-N-acetyl-beta-neuraminate(2-) + GT1a <=> CMP + GQ1 + H+ in the cytosol. GQ1 synthase, encoded by HM26_RS22255.
- CMP-N-acetyl-beta-neuraminate(2-) + N-acetylneuraminosyl-D-galactosyl-N-acetyl-D-galactosaminyl-(N-acetylneuraminosyl)-D-galactosyl-D-glucosylceramide dianion <=> CMP + GT1b + H+ in the cytosol. GT1b synthase, encoded by HM26_RS22255.
- GT1b + H2O => N-acetylneuraminate + GD1b in the cytosol. Sialidase, Cytosol (Neu2), encoded by WP_019842465.1.